Cardiolipin Biosynthesis CL(a-13:0/a-13:0/i-17:0/a-15:0)[rac] (SMP0541705)

Organism: Bos taurus
Category: Metabolite Pathway / Metabolic
Propagated by homology from SMP0356356

Summary
Cardiolipin (CL) is an important component of the inner mitochondrial membrane where it constitutes about 20% of the total lipid composition. It is essential for the optimal function of numerous enzymes that are involved in mitochondrial energy metabolism (Wikipedia). Cardiolipin biosynthesis occurs mainly in the mitochondria, but there also exists an alternative synthesis route for CDP-diacylglycerol that takes place in the endoplasmic reticulum. This second route may supplement this pathway. All membrane-localized enzymes are coloured dark green in the image. First, dihydroxyacetone phosphate (or glycerone phosphate) from glycolysis is used by the cytosolic enzyme glycerol-3-phosphate dehydrogenase [NAD(+)] to synthesize sn-glycerol 3-phosphate. Second, the mitochondrial outer membrane enzyme glycerol-3-phosphate acyltransferase esterifies an acyl-group to the sn-1 position of sn-glycerol 3-phosphate to form 1-acyl-sn-glycerol 3-phosphate (lysophosphatidic acid or LPA). Third, the enzyme 1-acyl-sn-glycerol-3-phosphate acyltransferase converts LPA into phosphatidic acid (PA or 1,2-diacyl-sn-glycerol 3-phosphate) by esterifying an acyl-group to the sn-2 position of the glycerol backbone. PA is then transferred to the inner mitochondrial membrane to continue cardiolipin synthesis. Fourth, magnesium-dependent phosphatidate cytidylyltransferase catalyzes the conversion of PA into CDP-diacylglycerol. Fifth, CDP-diacylglycerol--glycerol-3-phosphate 3-phosphatidyltransferase synthesizes phosphatidylglycerophosphate (PGP). Sixth, phosphatidylglycerophosphatase and protein-tyrosine phosphatase dephosphorylates PGP to form phosphatidylglycerol (PG). Last, cardiolipin synthase catalyzes the synthesis of cardiolipin by transferring a phosphatidyl group from a second CDP-diacylglycerol to PG. It requires a divalent metal cation cofactor.

Reactions among these elements
1. Dihydroxyacetone phosphate + NADH => Glycerol 3-phosphate + NAD; enzyme: Glycerol-3-phosphate dehydrogenase [NAD(+)], cytoplasmic (GPD1)
2. Anteisotridecanoyl-CoA + Glycerol 3-phosphate => Coenzyme A + LysoPA(a-13:0/0:0); enzyme: Glycerol-3-phosphate acyltransferase
3. LysoPA(a-13:0/0:0) + Anteisotridecanoyl-CoA => PA(a-13:0/a-13:0) + Coenzyme A; enzyme: 1-Acyl-sn-glycerol-3-phosphate acyltransferase epsilon
4. Cytidine triphosphate + PA(a-13:0/a-13:0) => Pyrophosphate + CDP-DG(a-13:0/a-13:0); enzyme: Phosphatidate cytidylyltransferase 2
5. CDP-DG(a-13:0/a-13:0) + Glycerol 3-phosphate => PGP(a-13:0/a-13:0) + Cytidine monophosphate; enzyme: CDP-diacylglycerol--glycerol-3-phosphate 3-phosphatidyltransferase, mitochondrial

Proteins
Glycerol-3-phosphate dehydrogenase [NAD(+)], cytoplasmic (GPD1, Q5EA88); Glycerol-3-phosphate dehydrogenase [NAD(+)], cytoplasmic (GPD1, Q2HJE6); Phosphatidate cytidylyltransferase 2 (CDS2, A0JNC1); CDP-diacylglycerol--glycerol-3-phosphate 3-phosphatidyltransferase, mitochondrial (PGS1, Q2KJ28); Glycerol-3-phosphate acyltransferase; 1-Acyl-sn-glycerol-3-phosphate acyltransferase epsilon; Phosphatidylglycerophosphatase and protein-tyrosine phosphatase 1; Cardiolipin synthase

Genes in the diagram
GPAM, AGPAT4, PTPMT1, CRLS1

Metabolites
Anteisotridecanoyl-CoA; CDP-DG(a-13:0/a-13:0); CDP-DG(i-17:0/a-15:0); Coenzyme A; Cytidine monophosphate; Cytidine triphosphate; Dihydroxyacetone phosphate; Glycerol 3-phosphate; Hydrogen Ion; LysoPA(a-13:0/0:0); NAD; NADH; PA(a-13:0/a-13:0); PG(16:0/16:0); PGP(a-13:0/a-13:0); Phosphate; Pyrophosphate; Water

References
PMID 16305752, PMID 16276094, PMID 19393038